Nitrogen metabolism in Escherichia coli O127 H6 str E2348 69
Subsystem of AGORA2 Escherichia coli O127 H6 str E2348 69, a genome-scale metabolic model of Escherichia coli O127 H6 str E2348 69, version 2.01. It holds 3 reactions and 2 genes.

reaction | equation | compartment | EC | gene rule | PMID
nitric oxide dioxygenase | NADH + 2 Nitric oxide + 2 O2 => H+ + NAD+ + 2 Nitrate | cytosol | 1.14.12.17 | 574521.7.2871_88.peg | -
nitric oxide dioxygenase | NADPH + 2 Nitric oxide + 2 O2 => H+ + NADP+ + 2 Nitrate | cytosol | 1.14.12.17 | 574521.7.2871_88.peg | -
Ureidoglycolate hydrolase | H2O + 2 H+ + (-)-Ureidoglycolate => CO2 + glyoxylate + 2 Ammonium | cytosol | 3.5.3.19 | E2348C_RS02305 | -